Biosynthesis of cofactors - Shewanella avicenniae
KEGG pathway savi01240
Organism: Shewanella avicenniae (Prokaryotes > Bacteria > other Gammaproteobacteria > Shewanella)
The steps and any description are KEGG's general ones. This genome's genes are matched to them by orthology.
Only part of this genome's gene assignments is listed here.
Class: Pathway map

Heme biosynthesis, plants and bacteria, glutamate => heme (module M00121, complete in this genome)
1. L-Glutamate => L-Glutamyl-tRNA(Glu). tRNA(Glu) + L-Glutamate + ATP <=> L-Glutamyl-tRNA(Glu) + Diphosphate + AMP (R05578, EC 6.1.1.17). Catalysed by glutamyl-tRNA synthetase: gltX (JYB87_12435).
2. L-Glutamyl-tRNA(Glu) => (S)-4-Amino-5-oxopentanoate. L-Glutamyl-tRNA(Glu) + NADPH + H+ <=> (S)-4-Amino-5-oxopentanoate + tRNA(Glu) + NADP+ (R04109, EC 1.2.1.70). Catalysed by glutamyl-tRNA reductase: hemA (JYB87_05095).
3. (S)-4-Amino-5-oxopentanoate => 5-Aminolevulinate. 5-Aminolevulinate <=> (S)-4-Amino-5-oxopentanoate (R02272, EC 5.4.3.8). Catalysed by glutamate-1-semialdehyde 2,1-aminomutase: hemL (JYB87_05410).
4. 5-Aminolevulinate => Porphobilinogen. 2 5-Aminolevulinate <=> Porphobilinogen + 2 H2O (R00036, EC 4.2.1.24). Catalysed by porphobilinogen synthase: hemB (JYB87_10125).
5. Porphobilinogen => Hydroxymethylbilane. 4 Porphobilinogen + H2O <=> Hydroxymethylbilane + 4 Ammonia (R00084, EC 2.5.1.61). Catalysed by hydroxymethylbilane synthase: hemC (JYB87_02110).
6. Hydroxymethylbilane => Uroporphyrinogen III. Hydroxymethylbilane <=> Uroporphyrinogen III + H2O (R03165, EC 4.2.1.75). Catalysed by uroporphyrinogen-III synthase: JYB87_02105.
7. Uroporphyrinogen III => Coproporphyrinogen III. Uroporphyrinogen III <=> Coproporphyrinogen III + 4 CO2 (R03197, EC 4.1.1.37). Catalysed by uroporphyrinogen decarboxylase: hemE (JYB87_01870).
8. Coproporphyrinogen III => Protoporphyrinogen IX. Coproporphyrinogen III + Oxygen <=> Protoporphyrinogen IX + 2 CO2 + 2 H2O (R03220, EC 1.3.3.3). Catalysed by coproporphyrinogen III oxidase: hemF (JYB87_00130). Alternatively: Coproporphyrinogen III + 2 S-Adenosyl-L-methionine <=> Protoporphyrinogen IX + 2 CO2 + 2 L-Methionine + 2 5'-Deoxyadenosine (R06895, EC 1.3.98.3). Catalysed by oxygen-independent coproporphyrinogen III oxidase: hemN (JYB87_18355).
9. Protoporphyrinogen IX => Protoporphyrin. Protoporphyrinogen IX + 3 Quinone <=> Protoporphyrin + 3 Hydroquinone (R09489, EC 1.3.5.3). Catalysed by menaquinone-dependent protoporphyrinogen oxidase: hemG (JYB87_00065), hemG (JYB87_00075), hemG (JYB87_03815).
10. Protoporphyrin => Heme. Protoporphyrin + Fe2+ <=> Heme + 2 H+ (R00310, EC 4.98.1.1). Catalysed by protoporphyrin/coproporphyrin ferrochelatase: hemH (JYB87_11645).

Menaquinone biosynthesis, chorismate (+ polyprenyl-PP) => menaquinol (module M00116, complete in this genome)
1. Chorismate <=> Isochorismate (R01717, EC 5.4.4.2). Catalysed by menaquinone-specific isochorismate synthase: JYB87_00695.
2. Isochorismate => 2-Succinyl-5-enolpyruvyl-6-hydroxy-3-cyclohexene-1-carboxylate. Isochorismate + 2-Oxoglutarate <=> 2-Succinyl-5-enolpyruvyl-6-hydroxy-3-cyclohexene-1-carboxylate + CO2 (R08165, EC 2.2.1.9). Catalysed by 2-succinyl-5-enolpyruvyl-6-hydroxy-3-cyclohexene-1-carboxylate synthase: JYB87_00895.
3. 2-Succinyl-5-enolpyruvyl-6-hydroxy-3-cyclohexene-1-carboxylate => (1R,6R)-6-Hydroxy-2-succinylcyclohexa-2,4-diene-1-carboxylate. 2-Succinyl-5-enolpyruvyl-6-hydroxy-3-cyclohexene-1-carboxylate <=> (1R,6R)-6-Hydroxy-2-succinylcyclohexa-2,4-diene-1-carboxylate + Pyruvate (R08166, EC 4.2.99.20). Catalysed by 2-succinyl-6-hydroxy-2,4-cyclohexadiene-1-carboxylate synthase: menH (JYB87_00890).
4. (1R,6R)-6-Hydroxy-2-succinylcyclohexa-2,4-diene-1-carboxylate => 2-Succinylbenzoate. 2-Succinylbenzoate + H2O <=> (1R,6R)-6-Hydroxy-2-succinylcyclohexa-2,4-diene-1-carboxylate (R04031, EC 4.2.1.113). Catalysed by o-succinylbenzoate synthase: menC (JYB87_00885).
5. 2-Succinylbenzoate => 2-Succinylbenzoyl-CoA. ATP + 2-Succinylbenzoate + CoA <=> AMP + Diphosphate + 2-Succinylbenzoyl-CoA (R04030, EC 6.2.1.26). Catalysed by o-succinylbenzoate---CoA ligase: menE (JYB87_00880).
6. 2-Succinylbenzoyl-CoA => 1,4-Dihydroxy-2-naphthoyl-CoA. 2-Succinylbenzoyl-CoA <=> 1,4-Dihydroxy-2-naphthoyl-CoA + H2O (R07263, EC 4.1.3.36). Catalysed by naphthoate synthase: JYB87_18395.
7. 1,4-Dihydroxy-2-naphthoyl-CoA => 1,4-Dihydroxy-2-naphthoate. 1,4-Dihydroxy-2-naphthoyl-CoA + H2O <=> 1,4-Dihydroxy-2-naphthoate + CoA (R07262, EC 3.1.2.28). Catalysed by 1,4-dihydroxy-2-naphthoyl-CoA hydrolase: JYB87_14450.
8. 1,4-Dihydroxy-2-naphthoate + all-trans-Polyprenyl diphosphate => Demethylmenaquinol. all-trans-Polyprenyl diphosphate + 1,4-Dihydroxy-2-naphthoate <=> Demethylmenaquinol + Diphosphate + CO2 (R10757, EC 2.5.1.74). Catalysed by 1,4-dihydroxy-2-naphthoate polyprenyltransferase: JYB87_13520.
9. Demethylmenaquinol => Menaquinol. Demethylmenaquinol + S-Adenosyl-L-methionine <=> Menaquinol + S-Adenosyl-L-homocysteine (R09736, EC 2.1.1.163). Catalysed by demethylmenaquinone methyltransferase / 2-methoxy-6-polyprenyl-1,4-benzoquinol methylase: ubiE (JYB87_16920).

Ubiquinone biosynthesis, prokaryotes, chorismate (+ polyprenyl-PP) => ubiquinol (module M00117, complete in this genome)
1. Chorismate <=> 4-Hydroxybenzoate. 4-Hydroxybenzoate + Pyruvate <=> Chorismate (R01302, EC 4.1.3.40). Catalysed by chorismate lyase: JYB87_17985.
2. 4-Hydroxybenzoate + all-trans-Polyprenyl diphosphate => 4-Hydroxy-3-polyprenylbenzoate. all-trans-Polyprenyl diphosphate + 4-Hydroxybenzoate <=> 4-Hydroxy-3-polyprenylbenzoate + Diphosphate (R05000, EC 2.5.1.39). Catalysed by 4-hydroxybenzoate polyprenyltransferase: ubiA (JYB87_16335).
3. 4-Hydroxy-3-polyprenylbenzoate => 2-Polyprenylphenol. 2-Polyprenylphenol + CO2 <=> 4-Hydroxy-3-polyprenylbenzoate (R04985, EC 4.1.1.98). Catalysed by 4-hydroxy-3-polyprenylbenzoate decarboxylase: ubiD (JYB87_16015); flavin prenyltransferase: JYB87_15355.
4. 2-Polyprenylphenol => 2-Polyprenyl-6-hydroxyphenol. 2-Polyprenylphenol + NADPH + H+ + Oxygen <=> 2-Polyprenyl-6-hydroxyphenol + NADP+ + H2O (R08768, EC 1.14.13.240). Catalysed by 2-polyprenylphenol 6-hydroxylase: JYB87_04160.
5. 2-Polyprenyl-6-hydroxyphenol => 2-Polyprenyl-6-methoxyphenol. 2-Polyprenyl-6-hydroxyphenol + S-Adenosyl-L-methionine <=> 2-Polyprenyl-6-methoxyphenol + S-Adenosyl-L-homocysteine (R08769, EC 2.1.1.222). Catalysed by 2-polyprenyl-6-hydroxyphenyl methylase / 3-demethylubiquinone-9 3-methyltransferase: ubiG (JYB87_08475).
6. 2-Polyprenyl-6-methoxyphenol => 2-Methoxy-6-all-trans-polyprenyl-1,4-benzoquinol. 2-Polyprenyl-6-methoxyphenol + Oxygen <=> 2-Methoxy-6-all-trans-polyprenyl-1,4-benzoquinol + H2O (R12658, EC 1.14.13.-). Catalysed by 2-octaprenyl-6-methoxyphenol hydroxylase: ubiH (JYB87_04155).
7. 2-Methoxy-6-all-trans-polyprenyl-1,4-benzoquinol => 5-Methoxy-2-methyl-3-(all-trans-polyprenyl)benzene-1,4-diol. S-Adenosyl-L-methionine + 2-Methoxy-6-all-trans-polyprenyl-1,4-benzoquinol <=> S-Adenosyl-L-homocysteine + 5-Methoxy-2-methyl-3-(all-trans-polyprenyl)benzene-1,4-diol (R09737, EC 2.1.1.201). Catalysed by demethylmenaquinone methyltransferase / 2-methoxy-6-polyprenyl-1,4-benzoquinol methylase: ubiE.
8. 5-Methoxy-2-methyl-3-(all-trans-polyprenyl)benzene-1,4-diol => 3-Demethylubiquinol. 5-Methoxy-2-methyl-3-(all-trans-polyprenyl)benzene-1,4-diol + Reduced acceptor + Oxygen <=> 3-Demethylubiquinol + Acceptor + H2O (R12067, EC 1.14.99.60). Catalysed by 3-demethoxyubiquinol 3-hydroxylase: JYB87_05025.
9. 3-Demethylubiquinol => Ubiquinol. S-Adenosyl-L-methionine + 3-Demethylubiquinol <=> S-Adenosyl-L-homocysteine + Ubiquinol (R12657, EC 2.1.1.64). Catalysed by 2-polyprenyl-6-hydroxyphenyl methylase / 3-demethylubiquinone-9 3-methyltransferase: ubiG.

Riboflavin biosynthesis, plants and bacteria, GTP => riboflavin/FMN/FAD (module M00125, complete in this genome)
1. GTP => 2,5-Diamino-6-(5-phospho-D-ribosylamino)pyrimidin-4(3H)-one. GTP + 4 H2O <=> Formate + 2,5-Diamino-6-(5-phospho-D-ribosylamino)pyrimidin-4(3H)-one + 2 Orthophosphate (R00425, EC 3.5.4.25). Catalysed by GTP cyclohydrolase II: ribA (JYB87_11200); 3,4-dihydroxy 2-butanone 4-phosphate synthase / GTP cyclohydrolase II: ribB (JYB87_13800).
2. 2,5-Diamino-6-(5-phospho-D-ribosylamino)pyrimidin-4(3H)-one => 5-Amino-6-(5'-phosphoribosylamino)uracil. 2,5-Diamino-6-(5-phospho-D-ribosylamino)pyrimidin-4(3H)-one + H2O <=> 5-Amino-6-(5'-phosphoribosylamino)uracil + Ammonia (R03459, EC 3.5.4.26). Catalysed by diaminohydroxyphosphoribosylaminopyrimidine deaminase / 5-amino-6-(5-phosphoribosylamino)uracil reductase: ribD (JYB87_13810).
3. 5-Amino-6-(5'-phosphoribosylamino)uracil => 5-Amino-6-(5'-phospho-D-ribitylamino)uracil. 5-Amino-6-(5'-phospho-D-ribitylamino)uracil + NADP+ <=> 5-Amino-6-(5'-phosphoribosylamino)uracil + NADPH + H+ (R03458, EC 1.1.1.193). Catalysed by diaminohydroxyphosphoribosylaminopyrimidine deaminase / 5-amino-6-(5-phosphoribosylamino)uracil reductase: ribD.
4. 5-Amino-6-(5'-phospho-D-ribitylamino)uracil => 5-Amino-6-(1-D-ribitylamino)uracil. Reaction R07280.
5. New starting compound: D-Ribulose 5-phosphate => L-3,4-Dihydroxybutan-2-one 4-phosphate. D-Ribulose 5-phosphate <=> L-3,4-Dihydroxybutan-2-one 4-phosphate + Formate (R07281, EC 4.1.99.12). Catalysed by 3,4-dihydroxy 2-butanone 4-phosphate synthase: ribB (JYB87_01030); 3,4-dihydroxy 2-butanone 4-phosphate synthase / GTP cyclohydrolase II: ribB.
6. 5-Amino-6-(1-D-ribitylamino)uracil + L-3,4-Dihydroxybutan-2-one 4-phosphate => 6,7-Dimethyl-8-(D-ribityl)lumazine. 5-Amino-6-(1-D-ribitylamino)uracil + L-3,4-Dihydroxybutan-2-one 4-phosphate <=> 6,7-Dimethyl-8-(D-ribityl)lumazine + 2 H2O + Orthophosphate (R04457, EC 2.5.1.78). Catalysed by 6,7-dimethyl-8-ribityllumazine synthase: ribE (JYB87_13795).
7. 6,7-Dimethyl-8-(D-ribityl)lumazine => Riboflavin. Reaction R00066.
8. Riboflavin => FMN. ATP + Riboflavin <=> ADP + FMN (R00549, EC 2.7.1.26). Catalysed by riboflavin kinase / FMN adenylyltransferase: ribF (JYB87_13655).
9. FMN => FAD. ATP + FMN <=> Diphosphate + FAD (R00161, EC 2.7.7.2). Catalysed by riboflavin kinase / FMN adenylyltransferase: ribF.

Tetrahydrofolate biosynthesis, GTP => THF (module M00126, complete in this genome)
1. GTP => Formamidopyrimidine nucleoside triphosphate. GTP + H2O <=> Formamidopyrimidine nucleoside triphosphate (R00428, EC 3.5.4.16). Catalysed by GTP cyclohydrolase IA: folE (JYB87_01535).
2. Formamidopyrimidine nucleoside triphosphate => 2,5-Diaminopyrimidine nucleoside triphosphate. Formamidopyrimidine nucleoside triphosphate + H2O <=> 2,5-Diaminopyrimidine nucleoside triphosphate + Formate (R05046, EC 3.5.4.16). Catalysed by GTP cyclohydrolase IA: folE.
3. 2,5-Diaminopyrimidine nucleoside triphosphate <=> 2,5-Diamino-6-(5'-triphosphoryl-3',4'-trihydroxy-2'-oxopentyl)-amino-4-oxopyrimidine (R05048, EC 3.5.4.16). Catalysed by GTP cyclohydrolase IA: folE.
4. 2,5-Diamino-6-(5'-triphosphoryl-3',4'-trihydroxy-2'-oxopentyl)-amino-4-oxopyrimidine => 7,8-Dihydroneopterin 3'-triphosphate. 7,8-Dihydroneopterin 3'-triphosphate + H2O <=> 2,5-Diamino-6-(5'-triphosphoryl-3',4'-trihydroxy-2'-oxopentyl)-amino-4-oxopyrimidine (R04639, EC 3.5.4.16). Catalysed by GTP cyclohydrolase IA: folE.
5. 7,8-Dihydroneopterin 3'-triphosphate => Dihydroneopterin phosphate. Reaction R04638.
6. Dihydroneopterin phosphate => 7,8-Dihydroneopterin. Reaction R04621.
Alternative to steps 5-6: 7,8-Dihydroneopterin 3'-triphosphate => 7,8-Dihydroneopterin. 7,8-Dihydroneopterin 3'-triphosphate + 3 H2O <=> 7,8-Dihydroneopterin + 3 Orthophosphate (R04620, EC 3.1.3.1). Catalysed by alkaline phosphatase: JYB87_15455, JYB87_15860.
7. 7,8-Dihydroneopterin => 6-(Hydroxymethyl)-7,8-dihydropterin. 7,8-Dihydroneopterin <=> Glycolaldehyde + 6-(Hydroxymethyl)-7,8-dihydropterin (R03504, EC 4.1.2.25). Catalysed by 7,8-dihydroneopterin aldolase/epimerase/oxygenase: folB (JYB87_05370).
8. 6-(Hydroxymethyl)-7,8-dihydropterin => 6-Hydroxymethyl-7,8-dihydropterin diphosphate. ATP + 6-(Hydroxymethyl)-7,8-dihydropterin <=> AMP + 6-Hydroxymethyl-7,8-dihydropterin diphosphate (R03503, EC 2.7.6.3). Catalysed by 2-amino-4-hydroxy-6-hydroxymethyldihydropteridine diphosphokinase: folK (JYB87_05375), folK (JYB87_15320).
9. From the product of step 7: 6-(Hydroxymethyl)-7,8-dihydropterin => Dihydropteroate. 6-(Hydroxymethyl)-7,8-dihydropterin + 4-Aminobenzoate <=> Dihydropteroate + H2O (R03066, EC 2.5.1.15). Catalysed by dihydropteroate synthase: folP (JYB87_04480).
10. From the product of step 8: 6-Hydroxymethyl-7,8-dihydropterin diphosphate => Dihydropteroate. 6-Hydroxymethyl-7,8-dihydropterin diphosphate + 4-Aminobenzoate <=> Diphosphate + Dihydropteroate (R03067, EC 2.5.1.15). Catalysed by dihydropteroate synthase: folP.
11. Dihydropteroate => Dihydrofolate. ATP + Dihydropteroate + L-Glutamate <=> ADP + Orthophosphate + Dihydrofolate (R02237, EC 6.3.2.12, 6.3.2.17). Catalysed by dihydrofolate synthase / folylpolyglutamate synthase: folC (JYB87_07090).
12. Dihydrofolate <=> Tetrahydrofolate. Tetrahydrofolate + NAD+ <=> Dihydrofolate + NADH + H+ (R00936, EC 1.5.1.3). Catalysed by dihydrofolate reductase: folA (JYB87_14230). Alternatively: Tetrahydrofolate + NADP+ <=> Dihydrofolate + NADPH + H+ (R00939, EC 1.5.1.3). Catalysed by dihydrofolate reductase: folA.

Pyridoxal phosphate biosynthesis, erythrose-4P => pyridoxal-P (module M00124, complete in this genome)
1. D-Erythrose 4-phosphate <=> 4-Phospho-D-erythronate. D-Erythrose 4-phosphate + NAD+ + H2O <=> 4-Phospho-D-erythronate + NADH + H+ (R01825, EC 1.2.1.72). Catalysed by D-erythrose 4-phosphate dehydrogenase: epd (JYB87_15390).
2. 4-Phospho-D-erythronate <=> 2-Oxo-3-hydroxy-4-phosphobutanoate. Reaction R04210.
3. 2-Oxo-3-hydroxy-4-phosphobutanoate <=> O-Phospho-4-hydroxy-L-threonine. O-Phospho-4-hydroxy-L-threonine + 2-Oxoglutarate <=> 2-Oxo-3-hydroxy-4-phosphobutanoate + L-Glutamate (R05085, EC 2.6.1.52). Catalysed by phosphoserine aminotransferase: serC (JYB87_08485).
4. O-Phospho-4-hydroxy-L-threonine => 2-Amino-3-oxo-4-phosphonooxybutyrate. O-Phospho-4-hydroxy-L-threonine + NAD+ <=> 2-Amino-3-oxo-4-phosphonooxybutyrate + NADH + H+ (R05681, EC 1.1.1.262). Catalysed by 4-hydroxythreonine-4-phosphate dehydrogenase: pdxA (JYB87_14990).
5. 2-Amino-3-oxo-4-phosphonooxybutyrate => 3-Amino-2-oxopropyl phosphate. 2-Amino-3-oxo-4-phosphonooxybutyrate <=> 3-Amino-2-oxopropyl phosphate + CO2 (R07406, EC 1.1.1.262). Catalysed by 4-hydroxythreonine-4-phosphate dehydrogenase: pdxA.
6. 3-Amino-2-oxopropyl phosphate => Pyridoxine phosphate. 3-Amino-2-oxopropyl phosphate + 1-Deoxy-D-xylulose 5-phosphate <=> Pyridoxine phosphate + Orthophosphate + 2 H2O (R05838, EC 2.6.99.2). Catalysed by pyridoxine 5-phosphate synthase: pdxJ (JYB87_05620).
7. Pyridoxine phosphate => Pyridoxal phosphate. Pyridoxine phosphate + Oxygen <=> Hydrogen peroxide + Pyridoxal phosphate (R00278, EC 1.4.3.5). Catalysed by pyridoxamine 5'-phosphate oxidase: pdxH (JYB87_09765).

NAD biosynthesis, aspartate => quinolinate => NAD (module M00115, complete in this genome)
1. L-Aspartate => Iminoaspartate. L-Aspartate + Oxygen <=> Iminoaspartate + Hydrogen peroxide (R00481, EC 1.4.3.16). Catalysed by L-aspartate oxidase: nadB (JYB87_05570).
2. Iminoaspartate => Quinolinate. Quinolinate + 2 H2O + Orthophosphate <=> Iminoaspartate + Glycerone phosphate (R04292, EC 2.5.1.72). Catalysed by quinolinate synthase: nadA (JYB87_09335).
3. Quinolinate => Nicotinate D-ribonucleotide. Nicotinate D-ribonucleotide + Diphosphate + CO2 <=> Quinolinate + 5-Phospho-alpha-D-ribose 1-diphosphate (R03348, EC 2.4.2.19). Catalysed by nicotinate-nucleotide pyrophosphorylase (carboxylating): nadC (JYB87_01805).
4. Nicotinate D-ribonucleotide => Deamino-NAD+. ATP + Nicotinate D-ribonucleotide <=> Diphosphate + Deamino-NAD+ (R03005, EC 2.7.7.18). Catalysed by nicotinate-nucleotide adenylyltransferase: nadD (JYB87_04975).
5. Deamino-NAD+ => NAD+. ATP + Deamino-NAD+ + Ammonia <=> AMP + Diphosphate + NAD+ (R00189, EC 6.3.1.5). Catalysed by NAD+ synthase: nadE (JYB87_07815).

Biotin biosynthesis, pimeloyl-ACP/CoA => biotin (module M00123, complete in this genome)
1. Pimeloyl-[acyl-carrier protein] => 8-Amino-7-oxononanoate. Pimeloyl-[acyl-carrier protein] + L-Alanine <=> 8-Amino-7-oxononanoate + Acyl-carrier protein + CO2 (R10124, EC 2.3.1.47). Catalysed by 8-amino-7-oxononanoate synthase: JYB87_11425.
2. New starting compound: Pimeloyl-CoA => 8-Amino-7-oxononanoate. Pimeloyl-CoA + L-Alanine <=> 8-Amino-7-oxononanoate + CoA + CO2 (R03210, EC 2.3.1.47). Catalysed by 8-amino-7-oxononanoate synthase: JYB87_11425.
3. 8-Amino-7-oxononanoate => 7,8-Diaminononanoate. S-Adenosyl-L-methionine + 8-Amino-7-oxononanoate <=> S-Adenosyl-4-methylthio-2-oxobutanoate + 7,8-Diaminononanoate (R03231, EC 2.6.1.62). Catalysed by adenosylmethionine---8-amino-7-oxononanoate aminotransferase: bioA (JYB87_11435).
4. 7,8-Diaminononanoate => Dethiobiotin. ATP + 7,8-Diaminononanoate + CO2 <=> ADP + Orthophosphate + Dethiobiotin (R03182, EC 6.3.3.3). Catalysed by dethiobiotin synthetase: bioD (JYB87_11415).
5. Dethiobiotin => Biotin. Dethiobiotin + Sulfur donor + 2 S-Adenosyl-L-methionine + 2 e- + 2 H+ <=> Biotin + 2 L-Methionine + 2 5'-Deoxyadenosine (R01078, EC 2.8.1.6). Catalysed by biotin synthase: bioB (JYB87_11430).

C1-unit interconversion, prokaryotes (module M00140, complete in this genome)
1. Tetrahydrofolate => 5,10-Methylenetetrahydrofolate. 5,10-Methylenetetrahydrofolate + Glycine + H2O <=> Tetrahydrofolate + L-Serine (R00945, EC 2.1.2.1). Catalysed by glycine hydroxymethyltransferase: JYB87_13820.
2. 5,10-Methylenetetrahydrofolate <=> 5,10-Methenyltetrahydrofolate. 5,10-Methylenetetrahydrofolate + NADP+ <=> 5,10-Methenyltetrahydrofolate + NADPH (R01220, EC 1.5.1.5). Catalysed by methylenetetrahydrofolate dehydrogenase (NADP+) / methenyltetrahydrofolate cyclohydrolase: folD (JYB87_06630).
3. 5,10-Methenyltetrahydrofolate <=> 10-Formyltetrahydrofolate. 5,10-Methenyltetrahydrofolate + H2O <=> 10-Formyltetrahydrofolate + H+ (R01655, EC 3.5.4.9). Catalysed by methylenetetrahydrofolate dehydrogenase (NADP+) / methenyltetrahydrofolate cyclohydrolase: folD.
4. 10-Formyltetrahydrofolate => Tetrahydrofolate. Tetrahydrofolate + Formate + ATP <=> ADP + Orthophosphate + 10-Formyltetrahydrofolate (R00943, EC 6.3.4.3). Catalysed by formate--tetrahydrofolate ligase: JYB87_16610.

Coenzyme A biosynthesis, pantothenate => CoA (module M00120, complete in this genome)
1. Pantothenate => D-4'-Phosphopantothenate. Reaction R03018.
2. D-4'-Phosphopantothenate => (R)-4'-Phosphopantothenoyl-L-cysteine. CTP + D-4'-Phosphopantothenate + L-Cysteine <=> CMP + Diphosphate + (R)-4'-Phosphopantothenoyl-L-cysteine (R04231, EC 6.3.2.5). Catalysed by phosphopantothenoylcysteine decarboxylase / phosphopantothenate---cysteine ligase: coaBC (JYB87_01555).
3. (R)-4'-Phosphopantothenoyl-L-cysteine => Pantetheine 4'-phosphate. (R)-4'-Phosphopantothenoyl-L-cysteine <=> Pantetheine 4'-phosphate + CO2 (R03269, EC 4.1.1.36). Catalysed by phosphopantothenoylcysteine decarboxylase / phosphopantothenate---cysteine ligase: coaBC.
4. Pantetheine 4'-phosphate => Dephospho-CoA. ATP + Pantetheine 4'-phosphate <=> Diphosphate + Dephospho-CoA (R03035, EC 2.7.7.3). Catalysed by pantetheine-phosphate adenylyltransferase: coaD (JYB87_18250).
5. Dephospho-CoA => CoA. ATP + Dephospho-CoA <=> ADP + CoA (R00130, EC 2.7.1.24). Catalysed by dephospho-CoA kinase: coaE (JYB87_01780).

Lipoic acid biosynthesis, plants and bacteria, octanoyl-ACP => dihydrolipoyl-E2/H (module M00881, complete in this genome)
1. Octanoyl-[acp] => [Lipoyl-carrier protein E2]-N6-octanoyl-L-lysine. Octanoyl-[acp] + Lipoyl-carrier protein E2 <=> [Lipoyl-carrier protein E2]-N6-octanoyl-L-lysine + Acyl-carrier protein (R12427, EC 2.3.1.181). Catalysed by lipoyl(octanoyl) transferase: lipB (JYB87_04660).
2. [Lipoyl-carrier protein E2]-N6-octanoyl-L-lysine => Enzyme N6-(dihydrolipoyl)lysine. [Lipoyl-carrier protein E2]-N6-octanoyl-L-lysine + [Fe-S] cluster scaffold protein carrying a [4Fe-4S]2+ cluster + 2 S-Adenosyl-L-methionine + 2 Reduced [2Fe-2S] ferredoxin + 8 H+ <=> Enzyme N6-(dihydrolipoyl)lysine + [Fe-S] cluster scaffold protein + 2 Hydrogen sulfide + 4 Fe2+ + 2 L-Methionine + 2 5'-Deoxyadenosine + 2 Oxidized [2Fe-2S] ferredoxin (R12423, EC 2.8.1.8). Catalysed by lipoyl synthase: lipA (JYB87_04655).
3. From the substrate of step 1: Octanoyl-[acp] => [Glycine cleavage system H]-N6-octanoyl-L-lysine. Octanoyl-[acp] + Glycine cleavage system H <=> [Glycine cleavage system H]-N6-octanoyl-L-lysine + Acyl-carrier protein (R12428, EC 2.3.1.181). Catalysed by lipoyl(octanoyl) transferase: lipB.
4. [Glycine cleavage system H]-N6-octanoyl-L-lysine => Dihydrolipoylprotein. [Glycine cleavage system H]-N6-octanoyl-L-lysine + [Fe-S] cluster scaffold protein carrying a [4Fe-4S]2+ cluster + 2 S-Adenosyl-L-methionine + 2 Reduced [2Fe-2S] ferredoxin + 8 H+ <=> Dihydrolipoylprotein + [Fe-S] cluster scaffold protein + 2 Hydrogen sulfide + 4 Fe2+ + 2 L-Methionine + 2 5'-Deoxyadenosine + 2 Oxidized [2Fe-2S] ferredoxin (R12424, EC 2.8.1.8). Catalysed by lipoyl synthase: lipA.

Adenine ribonucleotide biosynthesis, IMP => ADP,ATP (module M00049, complete in this genome)
1. IMP => N6-(1,2-Dicarboxyethyl)-AMP. Reaction R01135.
2. N6-(1,2-Dicarboxyethyl)-AMP => AMP. N6-(1,2-Dicarboxyethyl)-AMP <=> Fumarate + AMP (R01083, EC 4.3.2.2). Catalysed by adenylosuccinate lyase: purB (JYB87_10440).
3. AMP => ADP. ATP + AMP <=> 2 ADP (R00127, EC 2.7.4.3). Catalysed by adenylate kinase: adk (JYB87_11650).
4. ADP => ATP. ATP + NDP <=> ADP + Nucleoside triphosphate (R00331, EC 2.7.4.6). Catalysed by nucleoside-diphosphate kinase: ndk (JYB87_11700).

Glutathione biosynthesis, glutamate => glutathione (module M00118, complete in this genome)
1. L-Glutamate => gamma-L-Glutamyl-L-cysteine. ATP + L-Glutamate + L-Cysteine <=> ADP + Orthophosphate + gamma-L-Glutamyl-L-cysteine (R00894, EC 6.3.2.2). Catalysed by glutamate---cysteine ligase: JYB87_06010.
2. gamma-L-Glutamyl-L-cysteine => Glutathione. ATP + gamma-L-Glutamyl-L-cysteine + Glycine <=> ADP + Orthophosphate + Glutathione (R00497, EC 6.3.2.3). Catalysed by glutathione synthase: gshB (JYB87_15450).

Cobalamin biosynthesis, cobyrinate a,c-diamide => cobalamin (module M00122, partly present)
1. Cob(II)yrinate a,c diamide => Adenosyl cobyrinate a,c diamide. 2 ATP + 2 Cob(II)yrinate a,c diamide + [Reduced NADPH---hemoprotein reductase] <=> 2 Triphosphate + 2 Adenosyl cobyrinate a,c diamide + [Oxidized NADPH---hemoprotein reductase] (R12184, EC 2.5.1.17). Catalysed by cob(I)alamin adenosyltransferase: cobO (JYB87_03915).
2. Adenosyl cobyrinate a,c diamide => Adenosyl cobyrinate hexaamide. Reaction R05225.
3. Adenosyl cobyrinate hexaamide => Adenosyl cobinamide. ATP + Adenosyl cobyrinate hexaamide + (R)-1-Aminopropan-2-ol <=> ADP + Orthophosphate + Adenosyl cobinamide (R07302, EC 6.3.1.10). Catalysed by adenosylcobinamide-phosphate synthase: JYB87_05475.
4. Adenosyl cobinamide => Adenosyl cobinamide phosphate. Adenosyl cobinamide + ATP <=> Adenosyl cobinamide phosphate + ADP (R05221, EC 2.7.1.156). Catalysed by adenosylcobinamide kinase / adenosylcobinamide-phosphate guanylyltransferase: cobU (JYB87_03910). Alternatively: Adenosyl cobinamide + GTP <=> Adenosyl cobinamide phosphate + GDP (R06558, EC 2.7.1.156). Catalysed by adenosylcobinamide kinase / adenosylcobinamide-phosphate guanylyltransferase: cobU.
Alternative to steps 3-4: Adenosyl cobyrinate hexaamide => Adenosyl cobinamide phosphate. Adenosyl cobyrinate hexaamide + D-1-Aminopropan-2-ol O-phosphate + ATP <=> Adenosyl cobinamide phosphate + ADP + Orthophosphate (R06529, EC 6.3.1.10). Catalysed by adenosylcobinamide-phosphate synthase: JYB87_05475.
5. Adenosyl cobinamide phosphate => Adenosine-GDP-cobinamide. Adenosyl cobinamide phosphate + GTP <=> Adenosine-GDP-cobinamide + Diphosphate (R05222, EC 2.7.7.62). Catalysed by adenosylcobinamide kinase / adenosylcobinamide-phosphate guanylyltransferase: cobU.
6. New starting compound: Dimethylbenzimidazole => N1-(5-Phospho-alpha-D-ribosyl)-5,6-dimethylbenzimidazole. Nicotinate D-ribonucleotide + Dimethylbenzimidazole <=> Nicotinate + N1-(5-Phospho-alpha-D-ribosyl)-5,6-dimethylbenzimidazole + H+ (R04148, EC 2.4.2.21). Catalysed by nicotinate-nucleotide--dimethylbenzimidazole phosphoribosyltransferase: cobT (JYB87_03900).
7. N1-(5-Phospho-alpha-D-ribosyl)-5,6-dimethylbenzimidazole => alpha-Ribazole. N1-(5-Phospho-alpha-D-ribosyl)-5,6-dimethylbenzimidazole + H2O <=> alpha-Ribazole + Orthophosphate (R04594, EC 3.1.3.73). Catalysed by alpha-ribazole phosphatase: JYB87_03885.
8. Adenosine-GDP-cobinamide + alpha-Ribazole => Cobamide coenzyme. Reaction R05223.

Pimeloyl-ACP biosynthesis, BioC-BioH pathway, malonyl-ACP => pimeloyl-ACP (module M00572, partly present)
1. Malonyl-[acyl-carrier protein] => Malonyl-[acp] methyl ester. S-Adenosyl-L-methionine + Malonyl-[acyl-carrier protein] <=> S-Adenosyl-L-homocysteine + Malonyl-[acp] methyl ester (R09543, EC 2.1.1.197). Catalysed by malonyl-CoA O-methyltransferase: bioC (JYB87_11420).
2. Malonyl-[acp] methyl ester => 3-Ketoglutaryl-[acp] methyl ester. Malonyl-[acp] methyl ester + Malonyl-[acyl-carrier protein] <=> 3-Ketoglutaryl-[acp] methyl ester + CO2 + Acyl-carrier protein (R10115, EC 2.3.1.41). Catalysed by 3-oxoacyl-[acyl-carrier-protein] synthase I: fabB (JYB87_07065).
3. 3-Ketoglutaryl-[acp] methyl ester => 3-Hydroxyglutaryl-[acp] methyl ester. 3-Ketoglutaryl-[acp] methyl ester + NADPH + H+ <=> 3-Hydroxyglutaryl-[acp] methyl ester + NADP+ (R10116, EC 1.1.1.100). Catalysed by 3-oxoacyl-[acyl-carrier protein] reductase: JYB87_06885.
4. 3-Hydroxyglutaryl-[acp] methyl ester => Enoylglutaryl-[acp] methyl ester. 3-Hydroxyglutaryl-[acp] methyl ester <=> Enoylglutaryl-[acp] methyl ester + H2O (R10117, EC 4.2.1.59). Catalysed by 3-hydroxyacyl-[acyl-carrier-protein] dehydratase: fabZ (JYB87_12080).
5. Enoylglutaryl-[acp] methyl ester => Glutaryl-[acp] methyl ester. Reaction R10118.
6. Glutaryl-[acp] methyl ester => 3-Ketopimeloyl-[acp] methyl ester. Glutaryl-[acp] methyl ester + Malonyl-[acyl-carrier protein] <=> 3-Ketopimeloyl-[acp] methyl ester + CO2 + Acyl-carrier protein (R10119, EC 2.3.1.41). Catalysed by 3-oxoacyl-[acyl-carrier-protein] synthase I: fabB.
7. 3-Ketopimeloyl-[acp] methyl ester => 3-Hydroxypimeloyl-[acp] methyl ester. 3-Ketopimeloyl-[acp] methyl ester + NADPH + H+ <=> 3-Hydroxypimeloyl-[acp] methyl ester + NADP+ (R10120, EC 1.1.1.100). Catalysed by 3-oxoacyl-[acyl-carrier protein] reductase: JYB87_06885.
8. 3-Hydroxypimeloyl-[acp] methyl ester => Enoylpimeloyl-[acp] methyl ester. 3-Hydroxypimeloyl-[acp] methyl ester <=> Enoylpimeloyl-[acp] methyl ester + H2O (R10121, EC 4.2.1.59). Catalysed by 3-hydroxyacyl-[acyl-carrier-protein] dehydratase: fabZ.
9. Enoylpimeloyl-[acp] methyl ester => Pimeloyl-[acyl-carrier protein] methyl ester. Reaction R10122.
10. Pimeloyl-[acyl-carrier protein] methyl ester => Pimeloyl-[acyl-carrier protein]. Pimeloyl-[acyl-carrier protein] methyl ester + H2O <=> Pimeloyl-[acyl-carrier protein] + Methanol (R09725, EC 3.1.1.85). Catalysed by pimeloyl-[acyl-carrier protein] methyl ester esterase: bioH (JYB87_00265).

De novo pyrimidine biosynthesis, glutamine (+ PRPP) => UMP (module M00051, partly present)
1. L-Glutamine => Carbamoyl phosphate. 2 ATP + L-Glutamine + HCO3- + H2O <=> 2 ADP + Orthophosphate + L-Glutamate + Carbamoyl phosphate (R00575, EC 6.3.5.5). Catalysed by carbamoyl-phosphate synthase large subunit: carB (JYB87_04455); carbamoyl-phosphate synthase small subunit: carA (JYB87_04450).
2. Carbamoyl phosphate => N-Carbamoyl-L-aspartate. Reaction R01397.
3. N-Carbamoyl-L-aspartate => (S)-Dihydroorotate. Reaction R01993.
4. (S)-Dihydroorotate => Orotate. (S)-Dihydroorotate + Quinone <=> Orotate + Hydroquinone (R01868, EC 1.3.5.2). Catalysed by dihydroorotate dehydrogenase: pyrD (JYB87_10220).
5. Orotate + 5-Phospho-alpha-D-ribose 1-diphosphate => Orotidine 5'-phosphate. Orotidine 5'-phosphate + Diphosphate <=> Orotate + 5-Phospho-alpha-D-ribose 1-diphosphate (R01870, EC 2.4.2.10). Catalysed by orotate phosphoribosyltransferase: pyrE (JYB87_01530).
6. Orotidine 5'-phosphate => UMP. Orotidine 5'-phosphate <=> UMP + CO2 (R00965, EC 4.1.1.23). Catalysed by orotidine-5'-phosphate decarboxylase: pyrF (JYB87_08525).

Molybdenum cofactor biosynthesis, GTP => molybdenum cofactor (module M00880, partly present)
1. GTP => (8S)-3',8-Cyclo-7,8-dihydroguanosine 5'-triphosphate. GTP + S-Adenosyl-L-methionine + Reduced acceptor <=> (8S)-3',8-Cyclo-7,8-dihydroguanosine 5'-triphosphate + 5'-Deoxyadenosine + L-Methionine + Acceptor (R09394, EC 4.1.99.22). Catalysed by GTP 3',8-cyclase: moaA (JYB87_00795).
2. (8S)-3',8-Cyclo-7,8-dihydroguanosine 5'-triphosphate => Precursor Z. (8S)-3',8-Cyclo-7,8-dihydroguanosine 5'-triphosphate + H2O <=> Precursor Z + Diphosphate (R11372, EC 4.6.1.17). Catalysed by cyclic pyranopterin monophosphate synthase: moaC (JYB87_00800).
3. Precursor Z => Molybdopterin. Precursor Z + 2 Thiocarboxy-[sulfur-carrier protein] <=> Molybdopterin + 2 Sulfur-carrier protein (R09395, EC 2.8.1.12). Catalysed by molybdopterin synthase catalytic subunit: moaE (JYB87_00810).
4. Molybdopterin => Adenylated molybdopterin. ATP + Molybdopterin <=> Diphosphate + Adenylated molybdopterin (R09726, EC 2.7.7.75). Catalysed by molybdopterin adenylyltransferase: mog (JYB87_18120).
5. Adenylated molybdopterin => Molybdoenzyme molybdenum cofactor. Reaction R09735.

Pyrimidine ribonucleotide biosynthesis, UMP => UDP/UTP,CDP/CTP (module M00052, partly present)
1. UMP <=> UDP. ATP + UMP <=> ADP + UDP (R00158, EC 2.7.4.22). Catalysed by uridylate kinase: pyrH (JYB87_12125).
2. UDP <=> UTP. ATP + UDP <=> ADP + UTP (R00156, EC 2.7.4.6). Catalysed by nucleoside-diphosphate kinase: ndk.
3. UTP => CTP. Reaction R00571 or R00573.
4. CTP <=> CDP. ATP + CDP <=> ADP + CTP (R00570, EC 2.7.4.6). Catalysed by nucleoside-diphosphate kinase: ndk.

Further reactions
Uroporphyrinogen III => Precorrin 2. 2 S-Adenosyl-L-methionine + Uroporphyrinogen III <=> 2 S-Adenosyl-L-homocysteine + Precorrin 2 (R03194, EC 2.1.1.107). Catalysed by uroporphyrin-III C-methyltransferase: cobA (JYB87_03805), cobA (JYB87_11385); uroporphyrin-III C-methyltransferase: JYB87_02100.
Adenylyl-[sulfur-carrier protein] => Thiocarboxy-[sulfur-carrier protein]. [Enzyme]-S-sulfanylcysteine + Adenylyl-[sulfur-carrier protein] + Reduced acceptor <=> AMP + Thiocarboxy-[sulfur-carrier protein] + [Enzyme]-cysteine + Acceptor (R07461, EC 2.8.1.4). Catalysed by tRNA uracil 4-sulfurtransferase: thiI (JYB87_05825).
Thiamin monophosphate => Thiamin diphosphate. ATP + Thiamin monophosphate <=> ADP + Thiamin diphosphate (R00617, EC 2.7.4.16). Catalysed by thiamine-monophosphate kinase: thiL (JYB87_13785).
Coproporphyrin III => Fe-coproporphyrin III. Fe-coproporphyrin III + 2 H+ <=> Coproporphyrin III + Fe2+ (R11329, EC 4.99.1.9). Catalysed by protoporphyrin/coproporphyrin ferrochelatase: hemH.
D-Glucose 1-phosphate => UDP-glucose. UTP + D-Glucose 1-phosphate <=> Diphosphate + UDP-glucose (R00289, EC 2.7.7.9). Catalysed by UTP--glucose-1-phosphate uridylyltransferase: galU (JYB87_12530).
UDP-glucose => UDP-glucuronate. UDP-glucose + H2O + 2 NAD+ <=> UDP-glucuronate + 2 NADH + 2 H+ (R00286, EC 1.1.1.22). Catalysed by UDPglucose 6-dehydrogenase: JYB87_12865.
3-Methyl-2-oxobutanoic acid => 2-Dehydropantoate. 5,10-Methylenetetrahydrofolate + 3-Methyl-2-oxobutanoic acid + H2O <=> Tetrahydrofolate + 2-Dehydropantoate (R01226, EC 2.1.2.11). Catalysed by 3-methyl-2-oxobutanoate hydroxymethyltransferase: panB (JYB87_15325).
Thiamin monophosphate => Thiamine. Thiamin monophosphate + H2O <=> Thiamine + Orthophosphate (R02135, EC 3.1.3.1). Catalysed by alkaline phosphatase: JYB87_15455, JYB87_15860.
L-Valine <=> 3-Methyl-2-oxobutanoic acid. L-Valine + 2-Oxoglutarate <=> 3-Methyl-2-oxobutanoic acid + L-Glutamate (R01214, EC 2.6.1.42). Catalysed by branched-chain amino acid aminotransferase: JYB87_16785.
8-Amino-7-(carboxyamino)nonanoate => Dethiobiotin. 8-Amino-7-(carboxyamino)nonanoate + ATP <=> Dethiobiotin + ADP + Orthophosphate (R12934, EC 6.3.3.3). Catalysed by dethiobiotin synthetase: bioD.
Chorismate => 4-Amino-4-deoxychorismate. Chorismate + L-Glutamine <=> 4-Amino-4-deoxychorismate + L-Glutamate (R01716, EC 2.6.1.85). Catalysed by para-aminobenzoate synthetase component I: pabB (JYB87_09455).
4-Amino-4-deoxychorismate => 4-Aminobenzoate. 4-Amino-4-deoxychorismate <=> 4-Aminobenzoate + Pyruvate (R05553, EC 4.1.3.38). Catalysed by 4-amino-4-deoxychorismate lyase: pabC (JYB87_10320).
Phylloquinone => Phylloquinol. Phylloquinone + NADH + H+ <=> Phylloquinol + NAD+ (R03816, EC 1.6.5.2). Catalysed by NAD(P)H dehydrogenase (quinone): JYB87_06090.
Heme => Heme O. Heme + H2O + trans,trans-Farnesyl diphosphate <=> Heme O + Diphosphate (R07411, EC 2.5.1.141). Catalysed by heme o synthase: cyoE (JYB87_18400).
GTP => 7,8-Dihydroneopterin 3'-triphosphate. GTP + H2O <=> 7,8-Dihydroneopterin 3'-triphosphate + Formate (R00424, EC 3.5.4.16). Catalysed by GTP cyclohydrolase IA: folE.
Menaquinone => Menaquinol. Menaquinone + H+ + NADH <=> Menaquinol + NAD+ (R02964, EC 1.6.5.2). Catalysed by NAD(P)H dehydrogenase (quinone): JYB87_06090.
NAD+ => NADP+. ATP + NAD+ <=> ADP + NADP+ (R00104, EC 2.7.1.23). Catalysed by NAD+ kinase: nadK (JYB87_13750).
Dihydrofolate <=> Folate. Dihydrofolate + NAD+ <=> Folate + NADH + H+ (R02235, EC 1.5.1.3). Catalysed by dihydrofolate reductase: folA.
Folate => Tetrahydrofolate. Tetrahydrofolate + 2 NAD+ <=> Folate + 2 NADH + 2 H+ (R00937, EC 1.5.1.3). Catalysed by dihydrofolate reductase: folA.
Tetrahydrofolate <=> THF-L-glutamate. ATP + Tetrahydrofolate + L-Glutamate <=> ADP + Orthophosphate + THF-L-glutamate (R00942, EC 6.3.2.17). Catalysed by dihydrofolate synthase / folylpolyglutamate synthase: folC.
Folate => Tetrahydrofolate. Tetrahydrofolate + 2 NADP+ <=> Folate + 2 NADPH + 2 H+ (R00940, EC 1.5.1.3). Catalysed by dihydrofolate reductase: folA.
Dihydrofolate <=> Folate. Dihydrofolate + NADP+ <=> Folate + NADPH + H+ (R02236, EC 1.5.1.3). Catalysed by dihydrofolate reductase: folA.
UDP-glucuronate <=> UDP-D-galacturonate (R01385, EC 5.1.3.6). Catalysed by UDP-glucuronate 4-epimerase: JYB87_12860.
Enzyme N6-(dihydrolipoyl)lysine <=> Enzyme N6-(lipoyl)lysine. Enzyme N6-(dihydrolipoyl)lysine + NAD+ <=> Enzyme N6-(lipoyl)lysine + NADH + H+ (R07618, EC 1.8.1.4). Catalysed by dihydrolipoyl dehydrogenase: lpdA (JYB87_01835).
L-Methionine => S-Adenosyl-L-methionine. Orthophosphate + Diphosphate + S-Adenosyl-L-methionine <=> ATP + L-Methionine + H2O (R00177, EC 2.5.1.6). Catalysed by S-adenosylmethionine synthetase: JYB87_15400.
Nicotinate => Nicotinate D-ribonucleotide. Nicotinate D-ribonucleotide + Diphosphate + ADP + Orthophosphate <=> Nicotinate + 5-Phospho-alpha-D-ribose 1-diphosphate + ATP + H2O + H+ (R01724, EC 6.3.4.21). Catalysed by nicotinate phosphoribosyltransferase: pncB (JYB87_16025).
Cob(I)alamin => Cobamide coenzyme. ATP + Cob(I)alamin <=> Triphosphate + Cobamide coenzyme (R01492, EC 2.5.1.17). Catalysed by cob(I)alamin adenosyltransferase: cobO.
7,8-Dihydrobiopterin => Tetrahydrobiopterin. Tetrahydrobiopterin + NADP+ <=> 7,8-Dihydrobiopterin + NADPH + H+ (R11765, EC 1.5.1.3). Catalysed by dihydrofolate reductase: folA.
THF-polyglutamate <=> THF-polyglutamate. ATP + THF-polyglutamate(n) + L-Glutamate <=> ADP + Orthophosphate + THF-polyglutamate(n+1) (R04241, EC 6.3.2.17). Catalysed by dihydrofolate synthase / folylpolyglutamate synthase: folC.

Modules complete in this genome
Riboflavin biosynthesis, plants and bacteria, GTP => riboflavin/FMN/FAD (M00125)
Tetrahydrofolate biosynthesis, GTP => THF (M00126)
Adenine ribonucleotide biosynthesis, IMP => ADP,ATP (M00049)
C1-unit interconversion, prokaryotes (M00140)
NAD biosynthesis, aspartate => quinolinate => NAD (M00115)
Menaquinone biosynthesis, chorismate (+ polyprenyl-PP) => menaquinol (M00116)
Ubiquinone biosynthesis, prokaryotes, chorismate (+ polyprenyl-PP) => ubiquinol (M00117)
Glutathione biosynthesis, glutamate => glutathione (M00118)
Coenzyme A biosynthesis, pantothenate => CoA (M00120)
Heme biosynthesis, plants and bacteria, glutamate => heme (M00121)
Biotin biosynthesis, pimeloyl-ACP/CoA => biotin (M00123)
Pyridoxal phosphate biosynthesis, erythrose-4P => pyridoxal-P (M00124)
Lipoic acid biosynthesis, plants and bacteria, octanoyl-ACP => dihydrolipoyl-E2/H (M00881)
